Organism: Bos taurus
Category: Metabolic

Description:
A triglyceride (TG, triacylglycerol, TAG, or triacylglyceride) is an ester derived from glycerol and three fatty acids. Triglycerides are the main constituents of body fat in humans and other animals, as well as vegetable fat. They are also present in the blood to enable the bidirectional transference of adipose fat and blood glucose from the liver, and are a major component of human skin oils (Wikipedia). De novo biosynthesis of triglycerides is also known as the phosphatidic acid pathway, and it is mainly associated with the liver and adipose tissue. All membrane-localized enzymes are coloured dark green in the image. First, dihydroxyacetone phosphate (or glycerone phosphate) from glycolysis is used by the cytosolic enzyme glycerol-3-phosphate dehydrogenase [NAD(+)] to synthesize sn-glycerol 3-phosphate. Second, the mitochondrial outer membrane enzyme glycerol-3-phosphate acyltransferase esterifies an acyl-group to the sn-1 position of sn-glycerol 3-phosphate to form 1-acyl-sn-glycerol 3-phosphate (lysophosphatidic acid or LPA). The next three steps are localized to the endoplasmic reticulum membrane. The enzyme 1-acyl-sn-glycerol-3-phosphate acyltransferase converts LPA into phosphatidic acid (1,2-diacyl-sn-glycerol 3-phosphate) by esterifying an acyl-group to the sn-2 position of the glycerol backbone. Next, magnesium-dependent phosphatidate phosphatase catalyzes the conversion of phosphatidic acid into diacylglycerol. Last, the enzyme diacylglycerol O-acyltransferase synthesizes triacylglycerol from diacylglycerol and a fatty acyl-CoA.

Proteins:
Glycerol-3-phosphate dehydrogenase [NAD(+)], cytoplasmic (GPD1, Q5EA88); Dihydroxyacetone phosphate acyltransferase (GNPAT, A4IF87); Lipin 1 (LPIN1, E1BPE8); Diacylglycerol O-acyltransferase 1 (DGAT1, Q8MK44); 1-acyl-sn-glycerol-3-phosphate acyltransferase alpha (AGPAT1, Q95JH2)

Metabolites:
Coenzyme A; DG(10:0/20:0/0:0); Decanoyl-CoA; Dihydroxyacetone phosphate; Eicosanoyl-CoA; Glycerol 3-phosphate; Hydrogen Ion; Isopentadecanoyl-CoA; LPA(10:0/0:0); NAD; NADH; PA(10:0/20:0); Phosphate; TG(10:0/20:0/i-15:0); Water

Reactions:
1. NADH + Dihydroxyacetone phosphate + Hydrogen Ion => NAD + Glycerol 3-phosphate; enzyme: Glycerol-3-phosphate dehydrogenase [NAD(+)], cytoplasmic (GPD1)
2. Decanoyl-CoA + Glycerol 3-phosphate => Coenzyme A + LPA(10:0/0:0); enzyme: Dihydroxyacetone phosphate acyltransferase (GNPAT)
3. Transport: LPA(10:0/0:0) [Mitochondrial Outer Membrane] => LPA(10:0/0:0) [Endoplasmic Reticulum Membrane]
4. Eicosanoyl-CoA + LPA(10:0/0:0) => Coenzyme A + PA(10:0/20:0); enzyme: 1-acyl-sn-glycerol-3-phosphate acyltransferase alpha (AGPAT1)
5. Water + PA(10:0/20:0) => DG(10:0/20:0/0:0) + Phosphate; enzyme: Lipin 1 (LPIN1)
6. DG(10:0/20:0/0:0) + Isopentadecanoyl-CoA => Coenzyme A + TG(10:0/20:0/i-15:0); enzyme: Diacylglycerol O-acyltransferase 1 (DGAT1)

Linked pathways:
Glycolysis via Dihydroxyacetone phosphate

Pathway: De Novo Triacylglycerol Biosynthesis TG(10:0/20:0/i-15:0) (SMP0108702, PW109744)